Gut microbiome atlas model msp_1007: Purine metabolism
Organism: [Coprobacillus] sp. CAG:698 (metagenomic species pangenome msp_1007)
60 reactions.
The model file names no subsystems; reactions are grouped by the subsystem or pathway that their identifiers have in BiGG, VMH, KEGG or MetaCyc, so a group may be only a fragment of its pathway.

1. ATP phosphohydrolase (protein-secreting), EC 3.6.1.3, 3.6.1.5, 3.6.1.8, 3.6.1.15, 3.6.3.1, 3.6.3.2, 3.6.3.3, 3.6.3.4, 3.6.3.5, 3.6.3.6, 3.6.3.7, 3.6.3.8, 3.6.3.9, 3.6.3.10, 3.6.3.11, 3.6.3.12, 3.6.3.14, 3.6.3.15, 3.6.3.16, 3.6.3.17, 3.6.3.18, 3.6.3.19, 3.6.3.20, 3.6.3.21, 3.6.3.22, 3.6.3.23, 3.6.3.24, 3.6.3.25, 3.6.3.26, 3.6.3.27, 3.6.3.28, 3.6.3.29, 3.6.3.30, 3.6.3.31, 3.6.3.32, 3.6.3.33, 3.6.3.34, 3.6.3.35, 3.6.3.36, 3.6.3.37, 3.6.3.38, 3.6.3.39, 3.6.3.40, 3.6.3.41, 3.6.3.42, 3.6.3.43, 3.6.3.44, 3.6.3.46, 3.6.3.47, 3.6.3.48, 3.6.3.49, 3.6.3.50, 3.6.3.51, 3.6.3.52, 3.6.3.53, 3.6.4.1, 3.6.4.2, 3.6.4.3, 3.6.4.4, 3.6.4.5, 3.6.4.6, 3.6.4.7, 3.6.4.8, 3.6.4.9, 3.6.4.10, 3.6.4.11, 3.6.1.-
   H2O + ATP -> ADP + Phosphate + H+  (cytosol)

2. ATP pyrophosphate-lyase (cyclizing), EC 4.6.1.1
   ATP -> PPi + cAMP  (cytosol)

3. ATP:AMP phosphotransferase, EC 2.7.4.3
   ATP + AMP <-> 2 ADP  (cytosol)

4. ATP:carbamate phosphotransferase, EC 2.7.2.2
   ATP + CO2 + NH3 <-> ADP + H+ + Carbamoylphosphate  (cytosol)

5. Adenosine 5'-monophosphate phosphohydrolase, EC 3.1.3.5, 3.1.3.5
   H2O + AMP -> Phosphate + H+ + Adenosine  (cytosol)

6. Adenosine aminohydrolase, EC 3.5.4.4
   H2O + H+ + Adenosine -> NH3 + Inosine  (cytosol)

7. inosine:orthophosphate ribosyltransferase, EC 2.4.2.1, 2.4.2.15
   Phosphate + H+ + Inosine <-> HYXN + Ribose 1-phosphate  (cytosol)

8. IMP:pyrophosphate phosphoribosyltransferase, EC 2.4.2.8
   PRPP + HYXN -> PPi + IMP  (cytosol)

9. Inosine 5'-monophosphate phosphohydrolase, EC 3.1.3.5, 3.1.3.5
   H2O + IMP -> Phosphate + H+ + Inosine  (cytosol)

10. IMP 1,2-hydrolase (decyclizing), EC 3.5.4.10
   H2O + IMP <-> FAICAR  (cytosol)

11. IMP:NAD+ oxidoreductase, EC 1.1.1.205
   H2O + NAD + IMP <-> NADH + H+ + XMP  (cytosol)

12. Xanthosine-5'-phosphate:ammonia ligase (AMP-forming), EC 6.3.4.1, 6.3.5.2
   ATP + NH3 + XMP <-> PPi + AMP + H+ + GMP  (cytosol)

13. ATP:(d)GMP phosphotransferase, EC 2.7.4.8
   ATP + GMP <-> ADP + GDP  (cytosol)

14. Guanosine 5'-monophosphate phosphohydrolase, EC 3.1.3.5, 3.1.3.5
   H2O + GMP -> Phosphate + H+ + Guanosine  (cytosol)

15. guanosine:orthophosphate ribosyltransferase, EC 2.4.2.1, 2.4.2.15
   Phosphate + H+ + Guanosine <-> Guanine + Ribose 1-phosphate  (cytosol)

16. GMP:pyrophosphate phosphoribosyltransferase, EC 2.4.2.7, 2.4.2.8, 2.4.2.22
   PRPP + Guanine -> PPi + GMP  (cytosol)

17. Guanine aminohydrolase, EC 3.5.4.3
   H2O + H+ + Guanine -> NH3 + XAN  (cytosol)

18. Xanthine:NAD+ oxidoreductase, EC 1.17.1.4, 1.1.1.204
   H2O + NAD + HYXN <-> NADH + H+ + XAN  (cytosol)

19. xanthine:NAD+ oxidoreductase, EC 1.17.1.4, 1.1.1.204
   H2O + NAD + XAN -> NADH + H+ + Urate  (cytosol)

20. XMP:pyrophosphate phosphoribosyltransferase, EC 2.4.2.22, 2.4.2.8
   PRPP + XAN -> PPi + XMP  (cytosol)

21. Xanthosine-5'-phosphate:L-glutamine amido-ligase (AMP-forming), EC 6.3.5.2
   H2O + ATP + L-Glutamine + XMP -> PPi + AMP + L-Glutamate + H+ + GMP  (cytosol)

22. Xanthosine 5'-phosphate phosphohydrolase, EC 3.1.3.5, 3.1.3.5
   H2O + XMP -> Phosphate + H+ + Xanthosine  (cytosol)

23. Xanthosine:orthophosphate ribosyltransferase, EC 2.4.2.1
   Phosphate + H+ + Xanthosine <-> XAN + Ribose 1-phosphate  (cytosol)

24. Adenosine:orthophosphate ribosyltransferase, EC 2.4.2.1
   Phosphate + H+ + Adenosine <-> Adenine + Ribose 1-phosphate  (cytosol)

25. AMP:pyrophosphate phosphoribosyltransferase, EC 2.4.2.7, 2.4.2.8
   PRPP + Adenine -> PPi + AMP  (cytosol)

26. Deoxyadenosine:orthophosphate ribosyltransferase, EC 2.4.2.1, 2.4.2.4
   Phosphate + H+ + Deoxyadenosine <-> Adenine + deoxyribose-1-phosphate  (cytosol)

27. Deoxyguanosine:orthophosphate ribosyltransferase, EC 2.4.2.1, 2.4.2.4
   Phosphate + H+ + Deoxyguanosine <-> Guanine + deoxyribose-1-phosphate  (cytosol)

28. Deoxyinosine:orthophosphate ribosyltransferase, EC 2.4.2.1, 2.4.2.4
   Phosphate + H+ + Deoxyinosine <-> HYXN + deoxyribose-1-phosphate  (cytosol)

29. IMP:L-aspartate ligase (GDP-forming), EC 6.3.4.4
   GTP + L-Aspartate + IMP <-> Phosphate + GDP + 2 H+ + Adenylosuccinate  (cytosol)

30. Guanosine-3',5'-bis(diphosphate) 3'-pyrophosphohydrolase, EC 3.1.7.2
   H2O + Guanosine 3',5'-bis(diphosphate) -> PPi + GDP  (cytosol)

31. Guanosine 5'-triphosphate pyrophosphohydrolase, EC 3.6.1.8, 3.6.1.19
   H2O + GTP -> PPi + GMP  (cytosol)

32. ATP:GTP 3'-pyrophosphotransferase, EC 2.7.6.5
   ATP + GTP -> AMP + Guanosine 5'-triphosphate,3'-diphosphate  (cytosol)

33. GTP:pyruvate O2-phosphotransferase, EC 2.7.1.40
   GDP + Phosphoenolpyruvate -> Pyruvate + GTP  (cytosol)

34. GTP pyrophosphate-lyase (cyclizing), EC 4.6.1.1, 4.6.1.2
   GTP -> PPi + cGMP  (cytosol)

35. Inosine 5'-triphosphate pyrophosphohydrolase, EC 3.6.1.8, 3.6.1.19
   H2O + ITP -> PPi + IMP  (cytosol)

36. ADPribose ribophosphohydrolase, EC 3.6.1.13
   H2O + ADPribose -> AMP + ribose-5-phosphate  (cytosol)

37. 5-Phosphoribosylamine:pyrophosphate phosphoribosyltransferase, EC 2.4.2.14
   H2O + L-Glutamine + PRPP -> PPi + L-Glutamate + 5-Phosphoribosylamine  (cytosol)

38. 5-Phospho-D-ribosylamine:glycine ligase (ADP-forming), EC 6.3.4.13
   ATP + Glycine + 5-Phosphoribosylamine -> ADP + Phosphate + H+ + GAR  (cytosol)

39. 10-Formyltetrahydrofolate:5'-phosphoribosylglycinamide, EC 2.1.2.2
   10-Formyltetrahydrofolate + GAR -> H+ + Tetrahydrofolate + N-Formyl-GAR  (cytosol)

40. 5'-Phosphoribosylformylglycinamide:L-glutamine amido-ligase, EC 6.3.5.3
   H2O + ATP + L-Glutamine + N-Formyl-GAR -> ADP + Phosphate + L-Glutamate + H+ + 5'-Phosphoribosylformylglycinamidine  (cytosol)

41. 2-(Formamido)-N1-(5-phosphoribosyl)acetamidine cyclo-ligase, EC 6.3.3.1
   ATP + 5'-Phosphoribosylformylglycinamidine <-> ADP + Phosphate + H+ + AIR  (cytosol)

42. Deoxyadenosine aminohydrolase, EC 3.5.4.4
   H2O + H+ + Deoxyadenosine -> NH3 + Deoxyinosine  (cytosol)

43. XTP pyrophosphohydrolase, EC 3.6.1.19
   H2O + XTP -> PPi + XMP  (cytosol)

44. 2'-Deoxyinosine-5'-triphosphate pyrophosphohydrolase, EC 3.6.1.19
   H2O + dITP -> PPi + dIMP  (cytosol)

45. 2',3'-Cyclic AMP 3'-nucleotidohydrolase, EC 3.1.4.16
   H2O + 2',3'-Cyclic AMP -> 3'-AMP  (cytosol)

46. 3'-Adenosine monophosphate phosphohydrolase, EC 3.1.3.6
   H2O + 3'-AMP -> Phosphate + H+ + Adenosine  (cytosol)

47. 1-(5'-Phosphoribosyl)-5-amino-4-imidazolecarboxamide:pyrophosphate, EC 2.4.2.7
   PRPP + 5-Amino-4-imidazolecarboxyamide -> PPi + AICAR  (cytosol)

48. 10-Formyltetrahydrofolate:5'-phosphoribosyl-5-amino-4-, EC 2.1.2.3
   10-Formyltetrahydrofolate + AICAR -> Tetrahydrofolate + FAICAR  (cytosol)

49. 1-(5-Phosphoribosyl)-5-amino-4-carboxyimidazole:L-aspartate ligase, EC 6.3.2.6
   ATP + L-Aspartate + 5'-Phosphoribosyl-4-carboxy-5-aminoimidazole -> ADP + Phosphate + 2 H+ + SAICAR  (cytosol)

50. 2',3'-Cyclic GMP 3'-nucleotidohydrolase, EC 3.1.4.16
   H2O + 2',3'-Cyclic GMP -> Gp  (cytosol)

51. Guanosine 3'-phosphate phosphohydrolase, EC 3.1.3.6
   H2O + Gp -> Phosphate + H+ + Guanosine  (cytosol)

52. Ribonucleotide reductase: GDP, EC 1.17.4.1
   GDP + trdrd -> H2O + dGDP + trdox  (cytosol)

53. dATP:pyruvate O2-phosphotransferase, EC 2.7.1.40
   Phosphoenolpyruvate + dGDP -> Pyruvate + dGTP  (cytosol)

54. 2'-Deoxyguanosine 5'-triphosphate pyrophosphohydrolase, EC 3.6.1.19
   H2O + dGTP -> PPi + dGMP  (cytosol)

55. 2'-Deoxyguanosine 5'-monophosphate phosphohydrolase, EC 3.1.3.5, 3.1.3.5
   H2O + dGMP -> Phosphate + H+ + Deoxyguanosine  (cytosol)

56. dGTP triphosphohydrolase, EC 3.1.5.1
   H+ + Deoxyguanosine + Triphosphate -> H2O + dGTP  (cytosol)

57. ATP:(d)GMP phosphotransferase, EC 2.7.4.12, 2.7.4.8
   ATP + dGMP <-> ADP + dGDP  (cytosol)

58. Ribonucleotide reductase: GTP, EC 1.17.4.2
   GTP + trdrd -> H2O + dGTP + trdox  (cytosol)

59. (S)-Ureidoglycolate:NAD+ oxidoreductase, EC 1.1.1.154
   NADH + H+ + Oxalurate -> NAD + Ureidoglycolate  (cytosol)

60. (S)-Ureidoglycolate:NADP+ oxidoreductase, EC 1.1.1.154
   NADP + Ureidoglycolate <-> NADPH + H+ + Oxalurate  (cytosol)